One subsystem of MEint11576_SEED_model (celawson87/reverseEcology), a genome-scale metabolic model of an organism or community that the file does not name: 5 reactions and 5 genes.
The model file names no subsystems; reactions are grouped by the subsystem or pathway that their identifiers have in BiGG, VMH, KEGG or MetaCyc, so a group may be only a fragment of its pathway.

1. L-Tyrosine:2-oxoglutarate aminotransferase, EC 2.6.1.5
   2-Oxoglutarate + L-Tyrosine ⇌ p-hydroxyphenylpyruvate + L-Glutamate  (cytosol_0)
   Genes: kb|g.261658.CDS.1061 and unknown gene

2. 2-succinyl-5-enolpyruvyl-6-hydroxy-3-cyclohexene-1-carboxylate, EC 2.2.1.9
   Isochorismate + H+ + 2-Oxoglutarate → 2-Succinyl-5-enolpyruvyl-6-hydroxy-3-cyclohexene-1-carboxylate + CO2  (cytosol_0)
   Genes: kb|g.261658.CDS.1264

3. O-Succinylbenzoate:CoA ligase (AMP-forming), EC 6.2.1.26
   Succinylbenzoate + H+ + ATP + CoA → AMP + Succinylbenzoyl-CoA + PPi  (cytosol_0)
   Genes: kb|g.261658.CDS.227

4. rxn05024, EC 4.1.3.36
   H+ + Succinylbenzoyl-CoA → H2O + 1,4-Dihydroxy-2-naphthoyl-CoA  (cytosol_0)
   Genes: kb|g.261658.CDS.15

5. rxn03394, EC 1.14.13.-
   H+ + O2 + 2-Octaprenylphenol + NADPH → NADP + H2O + 2-Octaprenyl-6-hydroxyphenol  (cytosol_0)
   Genes: kb|g.261658.CDS.679

Subsystem: Ubiquinone and other terpenoid-quinone biosynthesis